Glutamate metabolism in Staphylococcus aureus M1076
Subsystem of AGORA2 Staphylococcus aureus M1076, a genome-scale metabolic model of Staphylococcus aureus M1076, version 2.01. It holds 7 reactions and 8 genes.

1. 1-pyrroline-5-carboxylate dehydrogenase (P5CD), EC 1.5.1.12
   1-Pyrroline-5-carboxylate + 2 H2O + NAD+ => L-glutamate + H+ + NADH  (cytosol)
   Genes: U5I_RS14640

2. Glutamine Synthetase (GLNS), EC 6.3.1.2
   ATP + L-glutamate + Ammonium => ADP + L-glutamine + H+ + phosphate  (cytosol)
   Genes: 1158464.3.801_18.peg

3. L-Glutamate:NADP+ oxidoreductase (transaminating) (GLUOX), EC 1.4.1.13
   2 L-glutamate + NADP+ <=> 2-Oxoglutarate + L-glutamine + H+ + NADPH  (cytosol)
   Genes: U5I_RS17670 and U5I_RS17675

4. D-alanine transaminase (ALATA_D), EC 2.6.1.21
   2-Oxoglutarate + D-alanine <=> D-Glutamate + Pyruvate  (cytosol)
   Genes: U5I_RS10605

5. glutamate racemase (GLUR), EC 5.1.1.3
   D-Glutamate <=> L-glutamate  (cytosol)
   Genes: 1158464.3.638.peg

6. glutamate synthase (NADH2) (GLUSx), EC 1.4.1.13
   2-Oxoglutarate + L-glutamine + H+ + NADH => 2 L-glutamate + NAD+  (cytosol)
   Genes: 1158464.3.2703_1.peg or 1158464.3.2704_2.peg

7. 1-pyrroline-5-carboxylate dehydrogenase (PUTA3), EC 1.5.1.12
   L-Glutamate 5-semialdehyde + H2O + NAD+ => L-glutamate + 2 H+ + NADH  (cytosol)
   Genes: U5I_RS14640